A KEGG organism pathway
Organism: Bradyrhizobium sp. C-145 (Prokaryotes > Bacteria > Alphaproteobacteria > Bradyrhizobium)
The steps and any description are KEGG's general ones. This genome's genes are matched to them by orthology.

[Interactions and regulation (reference wiring, genes placed by orthology)]
  Key: -> activation, -| inhibition, => induced expression, =| repressed expression, --- binding, -+- dissociation, ..> indirect effect, -/- lost interaction, ... state change.
  LRP30_03905 [MMAB] -> Cob(II)alamin (binding/association)
  Cobamide coenzyme -> scpA/LRP30_13100 [MUT]
  Cobamide coenzyme --- meaB
  meaB --- scpA/LRP30_13100 [MUT]

[Genes]
  LRP30_03905: cob(I)yrinic acid a,c-diamide adenosyltransferase [K00798; EC 2.5.1.17]
  meaB (LRP30_13060): methylmalonyl Co-A mutase-associated GTPase MeaB [K07588; EC 3.6.5.-]
  scpA (LRP30_13090): methylmalonyl-CoA mutase [K01847; EC 5.4.99.2]
  LRP30_13100: methylmalonyl-CoA mutase subunit beta [K01847; EC 5.4.99.2]
  metH (LRP30_39225): methionine synthase [K00548; EC 2.1.1.13]

The pathway described above: Cobalamin transport and metabolism - Bradyrhizobium sp. C-145
KEGG pathway braz04980
Class: Organismal Systems > Digestive system
